Propanoate metabolism in Staphylococcus aureus subsp aureus 21342
Subsystem of AGORA2 Staphylococcus aureus subsp aureus 21342, a genome-scale metabolic model of Staphylococcus aureus subsp aureus 21342, version 2.01. It holds 5 reactions and 7 genes.

reaction | equation | compartment | EC | gene rule | PMID
AACOAT: Acetoacetyl Coenzyme A:Acetate Coa-Transferase | Acetoacetate + ATP + CoA → Acetoacetyl-CoA + AMP + Diphosphate | cytosol | 6.2.1.16 | (SA21342_RS15515 or SA21342_RS14600 or SA21342_RS14360) and unknown gene | -
OBTFL: 2-Oxobutanoate formate lyase | 2-Oxobutanoate + CoA → Formate + Propanoyl-CoA | cytosol | 2.3.1.54 | SA21342_RS14545 | -
PTA2: Phosphate acetyltransferase | phosphate + Propanoyl-CoA → CoA + Propanoyl phosphate | cytosol | 2.3.1.8 | SA21342_RS15580 | -
PPAKr: Propionate kinase | ADP + Propanoyl phosphate ⇌ ATP + Propionate | cytosol | 2.7.2.1 | SA21342_RS04100 | -
ACCOAL: Acetate Coenzyme A Ligase (ADP-Forming) | ATP + CoA + Propionate → ADP + phosphate + Propanoyl-CoA | cytosol | 6.2.1.13 | unknown gene and SA21342_RS04230 | -